FNEB6-bin-6 (celawson87/reverseEcology): Chloroalkane and chloroalkene degradation
Organism: an organism or community that the file does not name
3 reactions and 11 genes.
The model file names no subsystems; reactions are grouped by the subsystem or pathway that their identifiers have in BiGG, VMH, KEGG or MetaCyc, so a group may be only a fragment of its pathway.

reaction | equation | compartment | EC | gene rule | PMID
rxn14054_c: trans-3-Chloro-2-propene-1-ol:NAD+ oxidoreductase | NAD + trans-3-Chloro-2-propene-1-ol ⇌ NADH + H+ + 3-Chloroallyl aldehyde | cytosol | 1.1.1.1 | FNEB6-bin-6_CDS_8779 or FNEB6-bin-6_CDS_7645 or FNEB6-bin-6_CDS_6754 or FNEB6-bin-6_CDS_8536 or FNEB6-bin-6_CDS_7951 or FNEB6-bin-6_CDS_5260 | -
rxn14089_c: cis-3-Chloro-2-propene-1-ol:NAD+ oxidoreductase | NAD + cis-3-Chloro-2-propene-1-ol ⇌ NADH + H+ + cis-3-Chloroallyl aldehyde | cytosol | 1.1.1.1 | FNEB6-bin-6_CDS_7645 or FNEB6-bin-6_CDS_6754 or FNEB6-bin-6_CDS_7951 or FNEB6-bin-6_CDS_8536 or FNEB6-bin-6_CDS_5260 or FNEB6-bin-6_CDS_8779 | -
rxn00428_c: dichloromethane chloride lyase adding H2O chloride hydrolysing formaldehyde forming | H2O + Dichloromethane ⇌ Formaldehyde + 2 H+ + 2 Cl- | cytosol | 4.5.1.3 | FNEB6-bin-6_CDS_7120 or FNEB6-bin-6_CDS_8441 or FNEB6-bin-6_CDS_8638 or FNEB6-bin-6_CDS_6578 or FNEB6-bin-6_CDS_8291 | -

Genes: FNEB6-bin-6_CDS_8779, FNEB6-bin-6_CDS_7645, FNEB6-bin-6_CDS_6754, FNEB6-bin-6_CDS_8536, FNEB6-bin-6_CDS_7951, FNEB6-bin-6_CDS_5260, FNEB6-bin-6_CDS_7120, FNEB6-bin-6_CDS_8441, FNEB6-bin-6_CDS_8638, FNEB6-bin-6_CDS_6578, FNEB6-bin-6_CDS_8291